Model Exported from COBRA Toolbox (emilpaulitz/PCM): MetaCyc:NAD de novo biosynthesis I
Organism: Arabidopsis thaliana
6 reactions and 3 genes.

1. L-aspartate:oxygen oxidoreductase (R00481), EC 1.4.3.16
   O2, oxygen + Aspartate → Hydrogen peroxide + iminoaspartate  (chloroplast)
   Genes: AO [At5g14760]
   Rhea 25876, 25877; KEGG R00481; MetaNetX MNXR198894

2. Quinolinate synthase (QS_h), EC 2.5.1.72
   Dihydroxyacetone phosphate + iminoaspartate → 2 H2O, water + Orthophosphate + H+, proton + quinolinate  (chloroplast)
   Genes: QS [At5g50210]
   Rhea 25888, 25889; KEGG R04292; MetaNetX MNXR195550

3. deamido-NAD+:L-glutamine amido-ligase (AMP-forming) (R00257), EC 6.3.5.1
   H2O, water + Adenosine 5-triphosphate + Glutamine + Deamino-NAD+ → NAD+ + Diphosphate, Pyrophosphate + Adenosine 5-monophosphate + Glutamate + H+, proton  (chloroplast)
   Rhea 24384, 24385; KEGG R00257; MetaNetX MNXR190938
   Note: Evidence and GPR from Uniprot or BRENDA

4. quinolinic acid phosphoribosyltransferase (QAPRTase_h), EC 2.4.2.19
   2 H+, proton + 5-Phosphoribosyl 1-pyrophosphate + quinolinate → CO2, carbon dioxide + Diphosphate, Pyrophosphate + Nicotinic acid ribonucleotide  (chloroplast)
   Genes: QPT [At2g01350]
   Rhea 12733, 12734; KEGG R03348; MetaNetX MNXR188515

5. ATP:nicotinamide-nucleotide adenylyltransferase (R03005), EC 2.7.7.1, 2.7.7.18
   Adenosine 5-triphosphate + H+, proton + Nicotinic acid ribonucleotide → Diphosphate, Pyrophosphate + Deamino-NAD+  (chloroplast)
   Rhea 22860, 22861; KEGG R03005; MetaNetX MNXR188513
   Note: Evidence and GPR from Uniprot or BRENDA

6. deamido-NAD+:ammonia ligase (AMP-forming) (R00189), EC 6.3.1.5, 6.3.5.1
   Adenosine 5-triphosphate + Ammonia + Deamino-NAD+ → NAD+ + Diphosphate, Pyrophosphate + Adenosine 5-monophosphate + H+, proton  (chloroplast)
   Rhea 21188, 21189; KEGG R00189; MetaNetX MNXR188487
   Note: Evidence and GPR from Uniprot or BRENDA

Genes: AO, QPT, QS